superpathway of pyridoxal 5'-phosphate biosynthesis and salvage in Escherichia coli
Subsystem of Escherichia coli (bioasp/precursor), a genome-scale metabolic model of Escherichia coli. It holds 4 reactions.
The model file names no subsystems; reactions are grouped by the subsystem or pathway that their identifiers have in BiGG, VMH, KEGG or MetaCyc, so a group may be only a fragment of its pathway.

1. pyridoxine 5&prime;-phosphate synthase (PDXJ-RXN)
   1-deoxy-D-xylulose 5-phosphate + 3-amino-1-hydroxyacetone-1-phosphate -> pyridoxine-5'-phosphate  (NA)

2. erythrose-4-phosphate dehydrogenase (ERYTH4PDEHYDROG-RXN)
   D-erythrose-4-phosphate -> erythronate-4-phosphate  (NA)

3. _4-phosphoerythronate dehydrogenase (ERYTHRON4PDEHYDROG-RXN)
   erythronate-4-phosphate -> 2-oxo-3-hydroxy-4-phosphobutanoate  (NA)

4. phosphoserine transaminase (PSERTRANSAMPYR-RXN)
   2-oxo-3-hydroxy-4-phosphobutanoate -> 4-phospho-hydroxy-L-threonine  (NA)